blankName (saracardoso/Metabolic_Models): Phosphatidylinositol phosphate metabolism
Organism: Homo sapiens
8 reactions and 9 genes.

1. Phosphatidylinositol-3,4-Bisphosphate 4-Phosphatase, EC 3.1.3.66
   H2O + phosphatidylinositol-4,5-bisphosphate → 1-phosphatidyl-1D-myo-inositol-5-phosphate + Pi  (nucleus)
   Evidence: PMID 11756679, 7556092, 7567999, 9295334, 9356448 Closed in the default model.

2. Phosphatidylinositol-3,4,5-Trisphosphate 3-Phosphatase, EC 3.1.3.67
   1-phosphatidyl-1D-myo-inositol-5-phosphate + H2O → PI pool + Pi  (nucleus)
   Evidence: PMID 7556092, 9367831 Closed in the default model.

3. Phospholipase D, EC 3.1.4.4
   H2O + PI pool → H+ + inositol + phosphatidate-LD-PI pool  (cytosol)
   Genes: PLD2
   Evidence: PMID 3135804

4. Phospholipase D, EC 3.1.4.4
   H2O + PI pool → H+ + inositol + phosphatidate-LD-PI pool  (endoplasmic reticulum)
   Genes: PLD1
   Evidence: PMID 3135804

5. Phosphatidylinositol-3,4-Bisphosphate 4-Phosphatase, EC 3.1.3.66
   H2O + phosphatidylinositol-4,5-bisphosphate ⇌ Pi + 1-phosphatidyl-1D-myo-inositol-5-phosphate  (mitochondria)
   Genes: OXSM
   Evidence: PMID 11756679, 7556092, 7567999, 9295334, 9356448

6. 1-Phosphatidylinositol 4-Kinase, EC 2.7.1.67
   ATP + 1-phosphatidyl-1D-myo-inositol-5-phosphate → ADP + H+ + phosphatidylinositol-4,5-bisphosphate  (mitochondria)
   Genes: PI4KB or PI4KA
   Evidence: PMID 10358929, 11493657, 7961848, 9211928

7. 1-Phosphatidylinositol-4-Phosphate 5-Kinase, EC 2.7.1.68
   ATP + phosphatidylinositol-3,5-bisphosphate → ADP + H+ + phosphatidylinositol-3,4,5-trisphosphate  (endoplasmic reticulum)
   Genes: PIP4K2A or PIP4K2C or PIP4K2B
   Evidence: PMID 10231032, 10358929, 11493657, 9211928

8. Phosphatidylinositol-3,4,5-Trisphosphate 3-Phosphatase, EC 3.1.3.67
   H2O + phosphatidylinositol-3,4,5-trisphosphate ⇌ phosphatidylinositol-3,5-bisphosphate + Pi  (endoplasmic reticulum)
   Genes: TPTE2
   Evidence: PMID 7556092

Genes: OXSM, PIP4K2A, PIP4K2C, PIP4K2B, PI4KB, PI4KA, TPTE2, PLD2, PLD1